One subsystem of AGORA2 Stenotrophomonas maltophilia RR 10, a genome-scale metabolic model of Stenotrophomonas maltophilia RR 10, version 2.01: 10 reactions and 20 genes.

reaction | equation | compartment | EC | gene rule | PMID
2,2-iminodipropanoate:NAD+ oxidoreductase (L-alanine-forming) | Alanopine + Water + Nicotinamide adenine dinucleotide ⇌ L-alanine + proton + Nicotinamide adenine dinucleotide - reduced + Pyruvate | cytosol | - | WP_004143823.1 | -
B-alanine-pyruvate aminotransferase | beta-alanine + Pyruvate ⇌ L-alanine + 3-oxopropanoate | cytosol | 2.6.1.18 | STMAL_RS0107180 | -
N-(D-1-carboxyethyl)-beta-alanine:NAD+ oxidoreductase(beta-alanine-forming) | beta-Alanopine + Water + Nicotinamide adenine dinucleotide ⇌ beta-alanine + proton + Nicotinamide adenine dinucleotide - reduced + Pyruvate | cytosol | - | STMAL_RS0100615 | -
N-Acetyl-beta-alanine amidohydrolase | Water + N-Acetyl-beta-alanine ⇌ Acetate + beta-alanine | cytosol | - | STMAL_RS0104330 or WP_010482153.1 or STMAL_RS0120825 or WP_019338835.1 | -
3-Hydroxyisobutyryl-Coenzyme A Hydrolase | 3-hydroxypropanoyl-CoA(4-) + Water → 3-hydroxypropionate + Coenzyme A + proton | cytosol | 3.1.2.4 | STMAL_RS0111935 | -
Aminobutyraldehyde Dehydrogenase | 4-Aminobutanal + Water + Nicotinamide adenine dinucleotide → 4-Aminobutanoate + 2 proton + Nicotinamide adenine dinucleotide - reduced | cytosol | 1.2.1.-, 1.2.1.19, 1.2.1.3 | WP_019338472.1 or (WP_019336665.1_B or STMAL_RS0103095 or WP_019336665.1_A or STMAL_RS0106695) | -
4-Aminobutyraldehyde:nad[c]+ oxidoreductase | 4-Aminobutanal + Water + Nicotinamide adenine dinucleotide phosphate ⇌ 4-Aminobutanoate + 2 proton + Nicotinamide adenine dinucleotide phosphate - reduced | cytosol | 1.2.1.3 | WP_019338472.1 | -
Aspartate 1-Decarboxylase | L-aspartate + proton → beta-alanine + Carbon dioxide | cytosol | 4.1.1.11, 4.1.1.15 | (STMAL_RS0116325 or panD) or WP_012512349.1 | -
beta-Alanyl-CoA cmmonia-lyase | beta-Alanyl-CoA ⇌ proton + Ammonium + acryloyl-CoA(4-) | cytosol | - | STMAL_RS0104460 or STMAL_RS0102960 or WP_019336646.1_B or WP_019336646.1_A | -
Beta-Aminopropion Aldehyde:NAD+ Oxidoreductase | beta-Aminopropion aldehyde + Water + Nicotinamide adenine dinucleotide → beta-alanine + 2 proton + Nicotinamide adenine dinucleotide - reduced | cytosol | - | WP_019338472.1 | -

Genes: WP_004143823.1, STMAL_RS0111935, WP_019338472.1, WP_019336665.1_B, STMAL_RS0103095, WP_019336665.1_A, STMAL_RS0106695, STMAL_RS0107180, STMAL_RS0116325, panD, WP_012512349.1, STMAL_RS0104460, STMAL_RS0102960, WP_019336646.1_B, WP_019336646.1_A, STMAL_RS0100615, STMAL_RS0104330, WP_010482153.1, STMAL_RS0120825, WP_019338835.1

Subsystem: Beta-alanine metabolism